Fatty acid biosynthesis in Saccharomyces cerevisiae S288C
Subsystem of Model Exported from COBRA Toolbox (hongzhonglu/yeast_GEM_multi_omics_analysis), a genome-scale metabolic model of Saccharomyces cerevisiae S288C. It holds 17 reactions and 9 genes.

reaction | equation | compartment | EC | gene rule | PMID
r_0099: acetyl-CoA ACP transacylase | acetyl-CoA + ACP1 <-> acetyl-ACP + CoA | cytoplasm | - | ACP1 | -
r_0109: acetyl-CoA carboxylase, reaction | acetyl-CoA + ATP + bicarbonate -> ADP + H+ + malonyl-CoA + phosphate | cytoplasm | - | BPL1 and ACC1 | -
r_2140: fatty-acyl-CoA synthase (n-C16:0CoA) | acetyl-CoA + 21 H+ + 7 malonyl-CoA + 14 NADPH -> 7 CO2 + 7 CoA + 7 H2O + 14 NADP(+) + palmitoyl-CoA | cytoplasm | - | FAS1 and FAS2 | -
r_2141: fatty-acyl-CoA synthase (n-C18:0CoA) | acetyl-CoA + 24 H+ + 8 malonyl-CoA + 16 NADPH -> 8 CO2 + 8 CoA + 8 H2O + 16 NADP(+) + stearoyl-CoA | cytoplasm | - | FAS1 and FAS2 | -
r_2194: fatty-acid--CoA ligase (dodecanoate), ER membrane | CoA + ATP + laurate <-> lauroyl-CoA + AMP + diphosphate | cytoplasm | - | FAA1 | -
r_2195: fatty-acid--CoA ligase (tetradecanoate), ER membrane | CoA + ATP + myristate <-> myristoyl-CoA + AMP + diphosphate | cytoplasm | - | FAA4 or FAA1 | -
r_2196: fatty-acid--CoA ligase (hexadecanoate), ER membrane | CoA + ATP + palmitate <-> palmitoyl-CoA + AMP + diphosphate | cytoplasm | - | FAA4 or FAA1 | -
r_2197: fatty-acid--CoA ligase (hexadecenoate), ER membrane | CoA + ATP + palmitoleate <-> palmitoleoyl-CoA(4-) + AMP + diphosphate | cytoplasm | - | FAA4 or FAA1 | -
r_2198: fatty-acid--CoA ligase (octadecanoate), ER membrane | CoA + ATP + stearate <-> stearoyl-CoA + AMP + diphosphate | cytoplasm | - | FAA4 or FAA1 | -
r_2199: fatty-acid--CoA ligase (octadecenoate), ER membrane | CoA + ATP + oleate <-> oleoyl-CoA + AMP + diphosphate | cytoplasm | - | FAA4 or FAA1 | -
r_2200: fatty-acid--CoA ligase (dodecanoate), lipid particle | CoA + ATP + laurate <-> diphosphate + AMP + lauroyl-CoA | cytoplasm | - | FAA1 | -
r_2201: fatty-acid--CoA ligase (tetradecanoate), lipid particle | CoA + ATP + myristate <-> diphosphate + AMP + myristoyl-CoA | cytoplasm | - | FAA4 or FAA1 | -
r_2202: fatty-acid--CoA ligase (hexadecanoate), lipid particle | CoA + ATP + palmitate <-> diphosphate + AMP + palmitoyl-CoA | cytoplasm | - | FAA4 or FAA1 | -
r_2203: fatty-acid--CoA ligase (hexadecenoate), lipid particle | CoA + ATP + palmitoleate <-> diphosphate + AMP + palmitoleoyl-CoA(4-) | cytoplasm | - | FAA4 or FAA1 | -
r_2204: fatty-acid--CoA ligase (octadecanoate), lipid particle | CoA + ATP + stearate <-> diphosphate + AMP + stearoyl-CoA | cytoplasm | - | FAA4 or FAA1 | -
r_2205: fatty-acid--CoA ligase (octadecenoate), lipid particle | CoA + ATP + oleate <-> diphosphate + AMP + oleoyl-CoA | cytoplasm | - | FAA4 or FAA1 | -
r_4584: long-chain-fatty-acid---CoA ligase | ATP + CoA + (9Z,12Z)-octadecadienoate -> AMP + diphosphate + trans-2,cis-9-octadecadienoyl-CoA | cytoplasm | - | FAA1 or FAA2 or FAA4 or FAA3 | -

Genes: ACP1, BPL1, ACC1, FAS1, FAS2, FAA1, FAA4, FAA2, FAA3